One subsystem of SRR9274688.asm1 (Gibbons-Lab/2021_microbiome_course_data), a genome-scale metabolic model of an organism or community that the file does not name: 3 reactions and 3 genes.
The model file names no subsystems; reactions are grouped by the subsystem or pathway that their identifiers have in BiGG, VMH, KEGG or MetaCyc, so a group may be only a fragment of its pathway.

1. L-aspartate oxidase, EC 1.4.1.21
   L-Aspartate + NAD+ -> 2 H+ + Iminoaspartate + NADH  (cytosol)
   Genes: k141_22_65 or k141_92_20

2. L-aspartate oxidase, EC 1.4.1.21
   L-Aspartate + NADP+ -> 2 H+ + Iminoaspartate + NADPH  (cytosol)
   Genes: k141_22_65 or k141_92_20

3. NAPRTase (rev), EC 2.4.2.11
   H+ + Nicotinate + 5-Phospho-alpha-D-ribose 1-diphosphate <-> Nicotinate D-ribonucleotide + Diphosphate  (cytosol)
   Genes: k141_27_22

Genes: k141_22_65, k141_92_20, k141_27_22

Subsystem: Nicotinate and nicotinamide metabolism